KBase model GCF_000470775.1: Fatty acid biosynthesis
Organism: Leifsonia xyli subsp. cynodontis DSM 46306
28 reactions and 10 genes.
The model file names no subsystems; reactions are grouped by the subsystem or pathway that their identifiers have in BiGG, VMH, KEGG or MetaCyc, so a group may be only a fragment of its pathway.

1. Butyryl-[acyl-carrier protein]:malonyl-CoA C-acyltransferase(decarboxylating, oxoacyl- and enoyl-reducing and thioester-hydrolysing) (rxn05353_c0), EC 1.3.1.10
   NADPH + 2 H+ + But-2-enoyl-[acyl-carrier protein] => NADP + Butyryl-ACP  (cytosol)
   Genes: O159_RS06030

2. butyryl-[acyl-carrier protein]:malonyl-[acyl-carrier-protein] C-acyltransferase (decarboxylating) (rxn05346_c0), EC 2.3.1.179, 2.3.1.180, 2.3.1.41
   Butyryl-ACP + Malonyl-acyl-carrierprotein- => CO2 + 3-Oxohexanoyl-[acp] + ACP  (cytosol)
   Genes: O159_RS06195 and O159_RS06205

3. (3R)-3-Hydroxyhexanoyl-[acyl-carrier-protein]:NADP+ oxidoreductase (rxn05337_c0), EC 1.1.1.100, 2.3.1.85, 2.3.1.86
   NADP + D-3-Hydroxyhexanoyl-[acp] <=> NADPH + 3-Oxohexanoyl-[acp]  (cytosol)
   Genes: O159_RS04240 and O159_RS05805

4. [Acyl-carrier-protein] acetyltransferase (rxn05458_c0)
   CoA + H+ + hexadecanoyl-acp <=> Palmitoyl-CoA + ACP  (cytosol)
   Genes: O159_RS06190

5. Malonyl-CoA:[acyl-carrier-protein] S-malonyltransferase (rxn05465_c0), EC 2.3.1.39, 2.3.1.85, 2.3.1.86
   H+ + Malonyl-CoA + ACP <=> CoA + Malonyl-acyl-carrierprotein-  (cytosol)
   Genes: O159_RS06190

6. hexanoyl-[acyl-carrier protein]:malonyl-[acyl-carrier-protein] C-acyltransferase (decarboxylating) (rxn05350_c0), EC 2.3.1.179, 2.3.1.180, 2.3.1.41
   H+ + Hexanoyl-ACP + Malonyl-acyl-carrierprotein- => CO2 + 3-oxooctanoyl-acp + ACP  (cytosol)
   Genes: O159_RS06195 and O159_RS06205

7. (3R)-3-Hydroxyoctanoyl-[acyl-carrier-protein]:NADP+ oxidoreductase (rxn05341_c0), EC 1.1.1.100, 2.3.1.85, 2.3.1.86
   NADP + (R)-3-Hydroxyoctanoyl-[acyl-carrier protein] <=> NADPH + H+ + 3-oxooctanoyl-acp  (cytosol)
   Genes: O159_RS04240 and O159_RS05805

8. acetyl-CoA:[acyl-carrier-protein] S-acetyltransferase (rxn05349_c0), EC 2.3.1.179, 2.3.1.180, 2.3.1.38
   Acetyl-CoA + ACP <=> CoA + Acetyl-ACP  (cytosol)
   Genes: O159_RS06195 and O159_RS06205

9. Acyl-[acyl-carrier-protein]:malonyl-[acyl-carrier-protein] C-acyltransferase (decarboxylating) (rxn05347_c0), EC 2.3.1.179, 2.3.1.180, 2.3.1.41
   Malonyl-acyl-carrierprotein- + Acetyl-ACP => CO2 + Acetoacetyl-ACP + ACP  (cytosol)
   Genes: O159_RS06195 and O159_RS06205

10. (3R)-3-Hydroxybutanoyl-[acyl-carrier protein]:NADP+ oxidoreductase (rxn05339_c0), EC 1.1.1.100, 2.3.1.85, 2.3.1.86
   NADP + (R)-3-Hydroxybutanoyl-[acyl-carrier protein] <=> NADPH + Acetoacetyl-ACP  (cytosol)
   Genes: O159_RS04240 and O159_RS05805

11. fatty-acyl-ACP synthase (n-C14:0ACP), mitochondrial (rxn09436_c0)
   H2O + 2 NADP + CO2 + Myristoyl-ACP + ACP => 2 NADPH + 2 H+ + Dodecanoyl-ACP + Malonyl-acyl-carrierprotein-  (cytosol)

12. dodecanoyl-[acyl-carrier-protein]:malonyl-[acyl-carrier-protein] C-acyltransferase (decarboxylating) (rxn05345_c0), EC 2.3.1.179, 2.3.1.180, 2.3.1.41
   Dodecanoyl-ACP + Malonyl-acyl-carrierprotein- => CO2 + 3-oxotetradecanoyl-acp + ACP  (cytosol)
   Genes: O159_RS06195 and O159_RS06205

13. (3R)-3-Hydroxytetradecanoyl-[acyl-carrier-protein]:NADP+ oxidoreductase (rxn05342_c0), EC 1.1.1.100, 2.3.1.85, 2.3.1.86
   NADP + HMA <=> NADPH + 3-oxotetradecanoyl-acp  (cytosol)
   Genes: O159_RS04240 and O159_RS05805

14. Decanoyl-[acyl-carrier protein]:malonyl-[acyl-carrier-protein] C-acyltransferase (decarboxylating) (rxn05348_c0), EC 2.3.1.179, 2.3.1.180, 2.3.1.41
   Decanoyl-ACP + Malonyl-acyl-carrierprotein- => CO2 + 3-oxododecanoyl-acp + ACP  (cytosol)
   Genes: O159_RS06195 and O159_RS06205

15. (3R)-3-Hydroxydodecanoyl-[acyl-carrier-protein]:NADP+ oxidoreductase (rxn05340_c0), EC 1.1.1.100, 2.3.1.85, 2.3.1.86
   NADP + D-3-Hydroxydodecanoyl-[acp] <=> NADPH + 3-oxododecanoyl-acp  (cytosol)
   Genes: O159_RS04240 and O159_RS05805

16. Tetradecanoyl-[acyl-carrier protein]:malonyl-[acyl-carrier-protein] C-acyltransferase (decarboxylating) (rxn05344_c0), EC 2.3.1.179, 2.3.1.180, 2.3.1.41
   Myristoyl-ACP + Malonyl-acyl-carrierprotein- => CO2 + 3-oxohexadecanoyl-acp + ACP  (cytosol)
   Genes: O159_RS06195 and O159_RS06205

17. (3R)-3-Hydroxypalmitoyl-[acyl-carrier-protein]:NADP+ oxidoreductase (rxn05336_c0), EC 1.1.1.100, 2.3.1.85, 2.3.1.86
   NADP + R-3-hydroxypalmitoyl-acyl-carrierprotein- <=> NADPH + 3-oxohexadecanoyl-acp  (cytosol)
   Genes: O159_RS04240 and O159_RS05805

18. Octanoyl-[acyl-carrier protein]:malonyl-[acyl-carrier-protein] C-acyltransferase (decarboxylating) (rxn05343_c0), EC 2.3.1.179, 2.3.1.180, 2.3.1.41
   Octanoyl-ACP + Malonyl-acyl-carrierprotein- => CO2 + 3-oxodecanoyl-acp + ACP  (cytosol)
   Genes: O159_RS06195 and O159_RS06205

19. (3R)-3-Hydroxydecanoyl-[acyl-carrier-protein]:NADP+ oxidoreductase (rxn05338_c0), EC 1.1.1.100, 2.3.1.85, 2.3.1.86
   NADP + (R)-3-Hydroxydecanoyl-[acyl-carrier protein] <=> NADPH + H+ + 3-oxodecanoyl-acp  (cytosol)
   Genes: O159_RS04240 and O159_RS05805

20. biotin-carboxyl-carrier-protein:carbon-dioxide ligase (ADP-forming) (rxn06672_c0), EC 6.3.4.14
   ATP + H2CO3 + Holo-[carboxylase] <=> ADP + Phosphate + H+ + Carboxybiotin-carboxyl-carrier protein  (cytosol)
   Genes: O159_RS02120

21. Tetradecanoyl-[acyl-carrier protein]:malonyl-CoA C-acyltransferase(decarboxylating, oxoacyl- and enoyl-reducing and thioester-hydrolysing) (rxn05351_c0), EC 1.3.1.10, 2.3.1.85
   NADPH + 2 H+ + (2E)-Tetradecenoyl-[acp] => NADP + Myristoyl-ACP  (cytosol)
   Genes: O159_RS06030

22. Decanoyl-[acyl-carrier protein]:malonyl-CoA C-acyltransferase(decarboxylating, oxoacyl- and enoyl-reducing and thioester-hydrolysing) (rxn05356_c0), EC 1.3.1.10, 2.3.1.85
   NADPH + 2 H+ + (2E)-Decenoyl-[acp] => NADP + Decanoyl-ACP  (cytosol)
   Genes: O159_RS06030

23. fatty-acid--CoA ligase (hexadecenoate), peroxisomal (rxn09450_c0)
   ATP + CoA + hexadecenoate => PPi + AMP + Hexadecenoyl-CoA  (cytosol)
   Genes: O159_RS07500 and O159_RS01625 and O159_RS04805

24. Hexanoyl-[acyl-carrier protein]:oxoacyl- and enoyl-reducing and thioester-hydrolysing) (rxn05357_c0), EC 1.3.1.10, 1.3.1.39, 2.3.1.85
   NADPH + H+ + (2E)-Hexenoyl-[acp] => NADP + Hexanoyl-ACP  (cytosol)
   Genes: O159_RS06030

25. Palmitate:CoA ligase (AMP-forming) (rxn00947_c0), EC 6.2.1.3
   ATP + CoA + Palmitate => PPi + AMP + H+ + Palmitoyl-CoA  (cytosol)
   Genes: O159_RS07500 and O159_RS01625 and O159_RS04805

26. Hexadecanoyl-[acyl-carrier protein:malonyl-CoA C-acyltransferase(decarboxylating, oxoacyl- and enoyl-reducing and thioester-hydrolysing) (rxn05354_c0), EC 1.3.1.10, 2.3.1.85
   NADPH + H+ + (2E)-Hexadecenoyl-[acp] => NADP + hexadecanoyl-acp  (cytosol)
   Genes: O159_RS06030

27. Dodecanoyl-[acyl-carrier protein]: malonyl-CoA C-acyltransferase(decarboxylating, oxoacyl- and enoyl-reducing and thioester-hydrolysing) (rxn05355_c0), EC 1.3.1.10, 1.3.1.39, 2.3.1.85
   NADPH + 2 H+ + (2E)-Dodecenoyl-[acp] => NADP + Dodecanoyl-ACP  (cytosol)
   Genes: O159_RS06030

28. Octanoyl-[acyl-carrier protein]:malonyl-CoA C-acyltransferase(decarboxylating, oxoacyl- and enoyl-reducing and thioester-hydrolysing) (rxn05352_c0), EC 1.3.1.10, 1.3.1.39, 2.3.1.85
   NADPH + H+ + (2E)-Octenoyl-[acp] => NADP + Octanoyl-ACP  (cytosol)
   Genes: O159_RS06030

Genes: O159_RS06030, O159_RS06195, O159_RS06205, O159_RS02120, O159_RS06190, O159_RS04240, O159_RS05805, O159_RS07500, O159_RS01625, O159_RS04805